# Phenylalanine, tyrosine and tryptophan biosynthesis - Thermomonas sp. XSG
KEGG pathway thex00400
Organism: Thermomonas sp. XSG (Prokaryotes > Bacteria > other Gammaproteobacteria > Thermomonas)
The steps and any description are KEGG's general ones. This genome's genes are matched to them by orthology.
Only part of this genome's gene assignments is listed here.
Class: Metabolism > Amino acid metabolism

## Reactions
  3-Dehydroquinate <=> 3-Dehydroshikimate. 3-Dehydroquinate <=> 3-Dehydroshikimate + H2O (R03084, EC 4.2.1.10). Catalysed by 3-dehydroquinate dehydratase II: aroQ (ICG51_001804).
  3-Dehydroshikimate <=> Shikimate. Shikimate + NADP+ <=> 3-Dehydroshikimate + NADPH + H+ (R02413, EC 1.1.1.25). Catalysed by shikimate dehydrogenase: aroE (ICG51_001271).
  Shikimate 3-phosphate <=> 5-O-(1-Carboxyvinyl)-3-phosphoshikimate. Phosphoenolpyruvate + Shikimate 3-phosphate <=> Orthophosphate + 5-O-(1-Carboxyvinyl)-3-phosphoshikimate (R03460, EC 2.5.1.19). Catalysed by 3-phosphoshikimate 1-carboxyvinyltransferase: aroA (ICG51_002743).
  5-O-(1-Carboxyvinyl)-3-phosphoshikimate => Chorismate. 5-O-(1-Carboxyvinyl)-3-phosphoshikimate <=> Chorismate + Orthophosphate (R01714, EC 4.2.3.5). Catalysed by chorismate synthase: aroC (ICG51_000571).
  1-(2-Carboxyphenylamino)-1-deoxy-D-ribulose 5-phosphate <=> Indoleglycerol phosphate. 1-(2-Carboxyphenylamino)-1-deoxy-D-ribulose 5-phosphate <=> Indoleglycerol phosphate + CO2 + H2O (R03508, EC 4.1.1.48). Catalysed by indole-3-glycerol phosphate synthase: trpC (ICG51_001714).
  Chorismate <=> Prephenate (R01715, EC 5.4.99.5). Catalysed by chorismate mutase / prephenate dehydratase: pheA (ICG51_002741).
  Prephenate => Phenylpyruvate. Prephenate <=> Phenylpyruvate + H2O + CO2 (R01373, EC 4.2.1.51). Catalysed by chorismate mutase / prephenate dehydratase: pheA.
  L-Arogenate => L-Phenylalanine. L-Arogenate <=> L-Phenylalanine + H2O + CO2 (R00691, EC 4.2.1.51). Catalysed by chorismate mutase / prephenate dehydratase: pheA.

## Modules complete in this genome
  Tryptophan biosynthesis, chorismate => tryptophan (M00023)
